Skeletal Muscle ['T1(81429)'] (ACabbia/tissueModels-distance): ROS Detoxification
Organism: an organism or community that the file does not name
7 reactions and 4 genes.
The model file names no subsystems; reactions are grouped by the subsystem or pathway that their identifiers have in BiGG, VMH, KEGG or MetaCyc, so a group may be only a fragment of its pathway.

1. catalase, EC 1.11.1.21, 1.11.1.6
   2 hydrogen peroxide → 2 water + dioxygen  (mitochondrion)
   Genes: HGNC:1516

2. superoxide dismutase, EC 1.15.1.1
   2 proton + 2 superoxide → hydrogen peroxide + dioxygen  (cytoplasm)
   Genes: HGNC:11179

3. superoxide dismutase, extracellular, EC 1.15.1.1
   2 proton + 2 superoxide → hydrogen peroxide + dioxygen  (extracellular space)
   Genes: HGNC:11181

4. superoxide dismutase, EC 1.15.1.1
   2 proton + 2 superoxide → hydrogen peroxide + dioxygen  (mitochondrion)
   Genes: HGNC:11180

5. superoxide dismutase, nuclear, EC 1.15.1.1
   2 proton + 2 superoxide → hydrogen peroxide + dioxygen  (nucleus)
   Genes: HGNC:11179

6. superoxide dismutase, peroxisome, EC 1.15.1.1
   2 proton + 2 superoxide → hydrogen peroxide + dioxygen  (peroxisome)
   Genes: HGNC:11179

7. hydrogen-peroxide:hydrogen-peroxide oxidoreductase EC:1.11.1.6
   2 hydrogen peroxide → 2 water + dioxygen  (cytoplasm)
   Genes: HGNC:1516